Protein assembly in Homo sapiens
Subsystem of blankName (saracardoso/Metabolic_Models), a genome-scale metabolic model of Homo sapiens. It holds 24 reactions and 13 genes.

reaction | equation | compartment | EC | gene rule | PMID
MAR05151 | 1827 ATP + 13 glycyl-tRNA(gly) + 1828 H2O + 63 L-alanyl-tRNA(ala) + 27 L-arginyl-tRNA(arg) + 17 L-asparaginyl-tRNA(asn) + 36 L-aspartyl-tRNA(asp) + 35 L-cysteinyl-tRNA(cys) + 20 L-glutaminyl-tRNA(gln) + 62 L-glutamyl-tRNA(glu) + 16 L-histidyl-tRNA(his) + 9 L-isoleucyl-tRNA(ile) + 64 L-leucyl-tRNA(leu) + 60 L-lysyl-tRNA(lys) + 7 L-methionyl-tRNA(met) + 35 L-phenylalanyl-tRNA(phe) + 24 L-prolyl-tRNA(pro) + 28 L-seryl-tRNA(ser) + 29 L-threonyl-tRNA(thr) + 2 L-tryptophanyl-tRNA(trp) + 19 L-tyrosyl-tRNA(tyr) + 43 L-valyl-tRNA(val) → 1827 ADP + albumin + 2425 H+ + 1827 Pi + 63 tRNA(ala) + 27 tRNA(arg) + 17 tRNA(asn) + 36 tRNA(asp) + 35 tRNA(cys) + 20 tRNA(gln) + 62 tRNA(glu) + 13 tRNA(gly) + 16 tRNA(his) + 9 tRNA(ile) + 64 tRNA(leu) + 60 tRNA(lys) + 7 tRNA(met) + 35 tRNA(phe) + 24 tRNA(pro) + 28 tRNA(ser) + 29 tRNA(thr) + 2 tRNA(trp) + 19 tRNA(tyr) + 43 tRNA(val) | cytosol | - | ALB | - Closed in the default model.
MAR05152 | 1269 ATP + 16 glycyl-tRNA(gly) + 1270 H2O + 34 L-alanyl-tRNA(ala) + 16 L-arginyl-tRNA(arg) + 19 L-asparaginyl-tRNA(asn) + 25 L-aspartyl-tRNA(asp) + 3 L-cysteinyl-tRNA(cys) + 17 L-glutaminyl-tRNA(gln) + 29 L-glutamyl-tRNA(glu) + 9 L-histidyl-tRNA(his) + 20 L-isoleucyl-tRNA(ile) + 59 L-leucyl-tRNA(leu) + 26 L-lysyl-tRNA(lys) + 14 L-methionyl-tRNA(met) + 25 L-phenylalanyl-tRNA(phe) + 16 L-prolyl-tRNA(pro) + 30 L-seryl-tRNA(ser) + 29 L-threonyl-tRNA(thr) + 3 L-tryptophanyl-tRNA(trp) + 9 L-tyrosyl-tRNA(tyr) + 24 L-valyl-tRNA(val) → 1269 ADP + antichymotrypsin + 1680 H+ + 1269 Pi + 34 tRNA(ala) + 16 tRNA(arg) + 19 tRNA(asn) + 25 tRNA(asp) + 3 tRNA(cys) + 17 tRNA(gln) + 29 tRNA(glu) + 16 tRNA(gly) + 9 tRNA(his) + 20 tRNA(ile) + 59 tRNA(leu) + 26 tRNA(lys) + 14 tRNA(met) + 25 tRNA(phe) + 16 tRNA(pro) + 30 tRNA(ser) + 29 tRNA(thr) + 3 tRNA(trp) + 9 tRNA(tyr) + 24 tRNA(val) | cytosol | - | SERPINA3 | - Closed in the default model.
MAR05153 | 1254 ATP + 24 glycyl-tRNA(gly) + 1255 H2O + 26 L-alanyl-tRNA(ala) + 7 L-arginyl-tRNA(arg) + 19 L-asparaginyl-tRNA(asn) + 24 L-aspartyl-tRNA(asp) + 3 L-cysteinyl-tRNA(cys) + 18 L-glutaminyl-tRNA(gln) + 32 L-glutamyl-tRNA(glu) + 13 L-histidyl-tRNA(his) + 20 L-isoleucyl-tRNA(ile) + 51 L-leucyl-tRNA(leu) + 34 L-lysyl-tRNA(lys) + 10 L-methionyl-tRNA(met) + 27 L-phenylalanyl-tRNA(phe) + 19 L-prolyl-tRNA(pro) + 25 L-seryl-tRNA(ser) + 30 L-threonyl-tRNA(thr) + 3 L-tryptophanyl-tRNA(trp) + 6 L-tyrosyl-tRNA(tyr) + 27 L-valyl-tRNA(val) → 1254 ADP + antitrypsin + 1657 H+ + 1254 Pi + 26 tRNA(ala) + 7 tRNA(arg) + 19 tRNA(asn) + 24 tRNA(asp) + 3 tRNA(cys) + 18 tRNA(gln) + 32 tRNA(glu) + 24 tRNA(gly) + 13 tRNA(his) + 20 tRNA(ile) + 51 tRNA(leu) + 34 tRNA(lys) + 10 tRNA(met) + 27 tRNA(phe) + 19 tRNA(pro) + 25 tRNA(ser) + 30 tRNA(thr) + 3 tRNA(trp) + 6 tRNA(tyr) + 27 tRNA(val) | cytosol | - | SERPINA1 | -
MAR05154 | 13683 ATP + 207 glycyl-tRNA(gly) + 13684 H2O + 275 L-alanyl-tRNA(ala) + 150 L-arginyl-tRNA(arg) + 247 L-asparaginyl-tRNA(asn) + 233 L-aspartyl-tRNA(asp) + 25 L-cysteinyl-tRNA(cys) + 230 L-glutaminyl-tRNA(gln) + 298 L-glutamyl-tRNA(glu) + 115 L-histidyl-tRNA(his) + 285 L-isoleucyl-tRNA(ile) + 533 L-leucyl-tRNA(leu) + 357 L-lysyl-tRNA(lys) + 79 L-methionyl-tRNA(met) + 224 L-phenylalanyl-tRNA(phe) + 171 L-prolyl-tRNA(pro) + 392 L-seryl-tRNA(ser) + 300 L-threonyl-tRNA(thr) + 37 L-tryptophanyl-tRNA(trp) + 151 L-tyrosyl-tRNA(tyr) + 252 L-valyl-tRNA(val) → 13683 ADP + apoB100 + 18220 H+ + 13683 Pi + 275 tRNA(ala) + 150 tRNA(arg) + 247 tRNA(asn) + 233 tRNA(asp) + 25 tRNA(cys) + 230 tRNA(gln) + 298 tRNA(glu) + 207 tRNA(gly) + 115 tRNA(his) + 285 tRNA(ile) + 533 tRNA(leu) + 357 tRNA(lys) + 79 tRNA(met) + 224 tRNA(phe) + 171 tRNA(pro) + 392 tRNA(ser) + 300 tRNA(thr) + 37 tRNA(trp) + 151 tRNA(tyr) + 252 tRNA(val) | cytosol | - | APOB | - Closed in the default model.
MAR05155 | 372 ATP + 6 glycyl-tRNA(gly) + 373 H2O + 11 L-alanyl-tRNA(ala) + 9 L-arginyl-tRNA(arg) + L-asparaginyl-tRNA(asn) + 8 L-aspartyl-tRNA(asp) + 2 L-cysteinyl-tRNA(cys) + 7 L-glutaminyl-tRNA(gln) + 5 L-glutamyl-tRNA(glu) + L-histidyl-tRNA(his) + 4 L-isoleucyl-tRNA(ile) + 20 L-leucyl-tRNA(leu) + 4 L-lysyl-tRNA(lys) + 5 L-methionyl-tRNA(met) + 3 L-phenylalanyl-tRNA(phe) + 9 L-prolyl-tRNA(pro) + 8 L-seryl-tRNA(ser) + 6 L-threonyl-tRNA(thr) + 4 L-tyrosyl-tRNA(tyr) + 11 L-valyl-tRNA(val) → 372 ADP + apo-[ACP] + 496 H+ + 372 Pi + 11 tRNA(ala) + 9 tRNA(arg) + tRNA(asn) + 8 tRNA(asp) + 2 tRNA(cys) + 7 tRNA(gln) + 5 tRNA(glu) + 6 tRNA(gly) + tRNA(his) + 4 tRNA(ile) + 20 tRNA(leu) + 4 tRNA(lys) + 5 tRNA(met) + 3 tRNA(phe) + 9 tRNA(pro) + 8 tRNA(ser) + 6 tRNA(thr) + 4 tRNA(tyr) + 11 tRNA(val) | cytosol | - | - | - Closed in the default model.
MAR05156 | 261 ATP + 3 glycyl-tRNA(gly) + 262 H2O + 3 L-alanyl-tRNA(ala) + L-arginyl-tRNA(arg) + L-asparaginyl-tRNA(asn) + 13 L-aspartyl-tRNA(asp) + L-cysteinyl-tRNA(cys) + 3 L-glutaminyl-tRNA(gln) + 9 L-glutamyl-tRNA(glu) + L-histidyl-tRNA(his) + 8 L-isoleucyl-tRNA(ile) + 10 L-leucyl-tRNA(leu) + 7 L-lysyl-tRNA(lys) + 5 L-methionyl-tRNA(met) + 3 L-phenylalanyl-tRNA(phe) + 5 L-prolyl-tRNA(pro) + 3 L-seryl-tRNA(ser) + L-threonyl-tRNA(thr) + 4 L-tyrosyl-tRNA(tyr) + 6 L-valyl-tRNA(val) → 261 ADP + 334 H+ + mitoApo-[ACP] + 261 Pi + 3 tRNA(ala) + tRNA(arg) + tRNA(asn) + 13 tRNA(asp) + tRNA(cys) + 3 tRNA(gln) + 9 tRNA(glu) + 3 tRNA(gly) + tRNA(his) + 8 tRNA(ile) + 10 tRNA(leu) + 7 tRNA(lys) + 5 tRNA(met) + 3 tRNA(phe) + 5 tRNA(pro) + 3 tRNA(ser) + tRNA(thr) + 4 tRNA(tyr) + 6 tRNA(val) | cytosol | - | - | - Closed in the default model.
MAR05157 | 249 ATP + 3 glycyl-tRNA(gly) + 250 H2O + 5 L-alanyl-tRNA(ala) + 4 L-arginyl-tRNA(arg) + L-asparaginyl-tRNA(asn) + 4 L-aspartyl-tRNA(asp) + 3 L-glutaminyl-tRNA(gln) + 8 L-glutamyl-tRNA(glu) + 4 L-isoleucyl-tRNA(ile) + 12 L-leucyl-tRNA(leu) + 9 L-lysyl-tRNA(lys) + 2 L-methionyl-tRNA(met) + 4 L-phenylalanyl-tRNA(phe) + 4 L-prolyl-tRNA(pro) + 9 L-seryl-tRNA(ser) + 3 L-threonyl-tRNA(thr) + L-tryptophanyl-tRNA(trp) + 7 L-valyl-tRNA(val) → 249 ADP + apoC1 + 333 H+ + 249 Pi + 5 tRNA(ala) + 4 tRNA(arg) + tRNA(asn) + 4 tRNA(asp) + 3 tRNA(gln) + 8 tRNA(glu) + 3 tRNA(gly) + 4 tRNA(ile) + 12 tRNA(leu) + 9 tRNA(lys) + 2 tRNA(met) + 4 tRNA(phe) + 4 tRNA(pro) + 9 tRNA(ser) + 3 tRNA(thr) + tRNA(trp) + 7 tRNA(val) | cytosol | - | APOC1 | - Closed in the default model.
MAR05158 | 303 ATP + 5 glycyl-tRNA(gly) + 304 H2O + 7 L-alanyl-tRNA(ala) + 2 L-arginyl-tRNA(arg) + L-asparaginyl-tRNA(asn) + 4 L-aspartyl-tRNA(asp) + 8 L-glutaminyl-tRNA(gln) + 8 L-glutamyl-tRNA(glu) + L-isoleucyl-tRNA(ile) + 15 L-leucyl-tRNA(leu) + 6 L-lysyl-tRNA(lys) + 3 L-methionyl-tRNA(met) + 4 L-phenylalanyl-tRNA(phe) + 5 L-prolyl-tRNA(pro) + 9 L-seryl-tRNA(ser) + 10 L-threonyl-tRNA(thr) + L-tryptophanyl-tRNA(trp) + 5 L-tyrosyl-tRNA(tyr) + 7 L-valyl-tRNA(val) → 303 ADP + apoC2 + 400 H+ + 303 Pi + 7 tRNA(ala) + 2 tRNA(arg) + tRNA(asn) + 4 tRNA(asp) + 8 tRNA(gln) + 8 tRNA(glu) + 5 tRNA(gly) + tRNA(ile) + 15 tRNA(leu) + 6 tRNA(lys) + 3 tRNA(met) + 4 tRNA(phe) + 5 tRNA(pro) + 9 tRNA(ser) + 10 tRNA(thr) + tRNA(trp) + 5 tRNA(tyr) + 7 tRNA(val) | cytosol | - | APOC2 | - Closed in the default model.
MAR05159 | 297 ATP + 3 glycyl-tRNA(gly) + 298 H2O + 15 L-alanyl-tRNA(ala) + 4 L-arginyl-tRNA(arg) + 7 L-aspartyl-tRNA(asp) + 6 L-glutaminyl-tRNA(gln) + 5 L-glutamyl-tRNA(glu) + L-histidyl-tRNA(his) + 11 L-leucyl-tRNA(leu) + 6 L-lysyl-tRNA(lys) + 3 L-methionyl-tRNA(met) + 4 L-phenylalanyl-tRNA(phe) + 3 L-prolyl-tRNA(pro) + 12 L-seryl-tRNA(ser) + 5 L-threonyl-tRNA(thr) + 3 L-tryptophanyl-tRNA(trp) + 2 L-tyrosyl-tRNA(tyr) + 9 L-valyl-tRNA(val) → 297 ADP + apoC3 + 394 H+ + 297 Pi + 15 tRNA(ala) + 4 tRNA(arg) + 7 tRNA(asp) + 6 tRNA(gln) + 5 tRNA(glu) + 3 tRNA(gly) + tRNA(his) + 11 tRNA(leu) + 6 tRNA(lys) + 3 tRNA(met) + 4 tRNA(phe) + 3 tRNA(pro) + 12 tRNA(ser) + 5 tRNA(thr) + 3 tRNA(trp) + 2 tRNA(tyr) + 9 tRNA(val) | cytosol | - | APOC3 | - Closed in the default model.
MAR05160 | 8022 ATP + 262 glycyl-tRNA(gly) + 8023 H2O + 134 L-alanyl-tRNA(ala) + 134 L-arginyl-tRNA(arg) + 138 L-asparaginyl-tRNA(asn) + 176 L-aspartyl-tRNA(asp) + 48 L-cysteinyl-tRNA(cys) + 110 L-glutaminyl-tRNA(gln) + 186 L-glutamyl-tRNA(glu) + 62 L-histidyl-tRNA(his) + 104 L-isoleucyl-tRNA(ile) + 166 L-leucyl-tRNA(leu) + 154 L-lysyl-tRNA(lys) + 48 L-methionyl-tRNA(met) + 98 L-phenylalanyl-tRNA(phe) + 114 L-prolyl-tRNA(pro) + 278 L-seryl-tRNA(ser) + 182 L-threonyl-tRNA(thr) + 60 L-tryptophanyl-tRNA(trp) + 98 L-tyrosyl-tRNA(tyr) + 122 L-valyl-tRNA(val) → 8022 ADP + fibrinogen + 10622 H+ + 8022 Pi + 134 tRNA(ala) + 134 tRNA(arg) + 138 tRNA(asn) + 176 tRNA(asp) + 48 tRNA(cys) + 110 tRNA(gln) + 186 tRNA(glu) + 262 tRNA(gly) + 62 tRNA(his) + 104 tRNA(ile) + 166 tRNA(leu) + 154 tRNA(lys) + 48 tRNA(met) + 98 tRNA(phe) + 114 tRNA(pro) + 278 tRNA(ser) + 182 tRNA(thr) + 60 tRNA(trp) + 98 tRNA(tyr) + 122 tRNA(val) | cytosol | - | FGA | - Closed in the default model.
MAR05161 | 1218 ATP + 31 glycyl-tRNA(gly) + 1219 H2O + 30 L-alanyl-tRNA(ala) + 9 L-arginyl-tRNA(arg) + 21 L-asparaginyl-tRNA(asn) + 25 L-aspartyl-tRNA(asp) + 12 L-cysteinyl-tRNA(cys) + 17 L-glutaminyl-tRNA(gln) + 25 L-glutamyl-tRNA(glu) + 13 L-histidyl-tRNA(his) + 18 L-isoleucyl-tRNA(ile) + 31 L-leucyl-tRNA(leu) + 35 L-lysyl-tRNA(lys) + 5 L-methionyl-tRNA(met) + 8 L-phenylalanyl-tRNA(phe) + 21 L-prolyl-tRNA(pro) + 18 L-seryl-tRNA(ser) + 22 L-threonyl-tRNA(thr) + 8 L-tryptophanyl-tRNA(trp) + 21 L-tyrosyl-tRNA(tyr) + 36 L-valyl-tRNA(val) → 1218 ADP + 1618 H+ + haptoglobin + 1218 Pi + 30 tRNA(ala) + 9 tRNA(arg) + 21 tRNA(asn) + 25 tRNA(asp) + 12 tRNA(cys) + 17 tRNA(gln) + 25 tRNA(glu) + 31 tRNA(gly) + 13 tRNA(his) + 18 tRNA(ile) + 31 tRNA(leu) + 35 tRNA(lys) + 5 tRNA(met) + 8 tRNA(phe) + 21 tRNA(pro) + 18 tRNA(ser) + 22 tRNA(thr) + 8 tRNA(trp) + 21 tRNA(tyr) + 36 tRNA(val) | cytosol | - | - | - Closed in the default model.
MAR05162 | 2430 ATP + 62 glycyl-tRNA(gly) + 2431 H2O + 37 L-alanyl-tRNA(ala) + 42 L-arginyl-tRNA(arg) + 40 L-asparaginyl-tRNA(asn) + 36 L-aspartyl-tRNA(asp) + 48 L-cysteinyl-tRNA(cys) + 31 L-glutaminyl-tRNA(gln) + 56 L-glutamyl-tRNA(glu) + 24 L-histidyl-tRNA(his) + 22 L-isoleucyl-tRNA(ile) + 48 L-leucyl-tRNA(leu) + 49 L-lysyl-tRNA(lys) + 11 L-methionyl-tRNA(met) + 21 L-phenylalanyl-tRNA(phe) + 69 L-prolyl-tRNA(pro) + 56 L-seryl-tRNA(ser) + 61 L-threonyl-tRNA(thr) + 19 L-tryptophanyl-tRNA(trp) + 30 L-tyrosyl-tRNA(tyr) + 48 L-valyl-tRNA(val) → 2430 ADP + 3239 H+ + 2430 Pi + plasminogen + 37 tRNA(ala) + 42 tRNA(arg) + 40 tRNA(asn) + 36 tRNA(asp) + 48 tRNA(cys) + 31 tRNA(gln) + 56 tRNA(glu) + 62 tRNA(gly) + 24 tRNA(his) + 22 tRNA(ile) + 48 tRNA(leu) + 49 tRNA(lys) + 11 tRNA(met) + 21 tRNA(phe) + 69 tRNA(pro) + 56 tRNA(ser) + 61 tRNA(thr) + 19 tRNA(trp) + 30 tRNA(tyr) + 48 tRNA(val) | cytosol | - | PLG | - Closed in the default model.
MAR05163 | 1866 ATP + 49 glycyl-tRNA(gly) + 1867 H2O + 42 L-alanyl-tRNA(ala) + 44 L-arginyl-tRNA(arg) + 25 L-asparaginyl-tRNA(asn) + 35 L-aspartyl-tRNA(asp) + 26 L-cysteinyl-tRNA(cys) + 26 L-glutaminyl-tRNA(gln) + 51 L-glutamyl-tRNA(glu) + 13 L-histidyl-tRNA(his) + 22 L-isoleucyl-tRNA(ile) + 51 L-leucyl-tRNA(leu) + 29 L-lysyl-tRNA(lys) + 9 L-methionyl-tRNA(met) + 21 L-phenylalanyl-tRNA(phe) + 33 L-prolyl-tRNA(pro) + 38 L-seryl-tRNA(ser) + 36 L-threonyl-tRNA(thr) + 14 L-tryptophanyl-tRNA(trp) + 21 L-tyrosyl-tRNA(tyr) + 37 L-valyl-tRNA(val) → 1866 ADP + 2475 H+ + 1866 Pi + prothrombin + 42 tRNA(ala) + 44 tRNA(arg) + 25 tRNA(asn) + 35 tRNA(asp) + 26 tRNA(cys) + 26 tRNA(gln) + 51 tRNA(glu) + 49 tRNA(gly) + 13 tRNA(his) + 22 tRNA(ile) + 51 tRNA(leu) + 29 tRNA(lys) + 9 tRNA(met) + 21 tRNA(phe) + 33 tRNA(pro) + 38 tRNA(ser) + 36 tRNA(thr) + 14 tRNA(trp) + 21 tRNA(tyr) + 37 tRNA(val) | cytosol | - | F2 | - Closed in the default model.
MAR05164 | 2094 ATP + 52 glycyl-tRNA(gly) + 2095 H2O + 61 L-alanyl-tRNA(ala) + 27 L-arginyl-tRNA(arg) + 34 L-asparaginyl-tRNA(asn) + 45 L-aspartyl-tRNA(asp) + 40 L-cysteinyl-tRNA(cys) + 17 L-glutaminyl-tRNA(gln) + 42 L-glutamyl-tRNA(glu) + 19 L-histidyl-tRNA(his) + 15 L-isoleucyl-tRNA(ile) + 65 L-leucyl-tRNA(leu) + 58 L-lysyl-tRNA(lys) + 10 L-methionyl-tRNA(met) + 28 L-phenylalanyl-tRNA(phe) + 32 L-prolyl-tRNA(pro) + 41 L-seryl-tRNA(ser) + 30 L-threonyl-tRNA(thr) + 8 L-tryptophanyl-tRNA(trp) + 26 L-tyrosyl-tRNA(tyr) + 48 L-valyl-tRNA(val) → MAM00186c + 2094 ADP + 2790 H+ + 2094 Pi + 61 tRNA(ala) + 27 tRNA(arg) + 34 tRNA(asn) + 45 tRNA(asp) + 40 tRNA(cys) + 17 tRNA(gln) + 42 tRNA(glu) + 52 tRNA(gly) + 19 tRNA(his) + 15 tRNA(ile) + 65 tRNA(leu) + 58 tRNA(lys) + 10 tRNA(met) + 28 tRNA(phe) + 32 tRNA(pro) + 41 tRNA(ser) + 30 tRNA(thr) + 8 tRNA(trp) + 26 tRNA(tyr) + 48 tRNA(val) | cytosol | - | TFRC | -
MAR05165 | 951 ATP + 18 glycyl-tRNA(gly) + 952 H2O + 39 L-alanyl-tRNA(ala) + 34 L-arginyl-tRNA(arg) + L-asparaginyl-tRNA(asn) + 11 L-aspartyl-tRNA(asp) + 2 L-cysteinyl-tRNA(cys) + 32 L-glutaminyl-tRNA(gln) + 40 L-glutamyl-tRNA(glu) + 2 L-histidyl-tRNA(his) + 2 L-isoleucyl-tRNA(ile) + 41 L-leucyl-tRNA(leu) + 13 L-lysyl-tRNA(lys) + 8 L-methionyl-tRNA(met) + 4 L-phenylalanyl-tRNA(phe) + 8 L-prolyl-tRNA(pro) + 14 L-seryl-tRNA(ser) + 12 L-threonyl-tRNA(thr) + 8 L-tryptophanyl-tRNA(trp) + 4 L-tyrosyl-tRNA(tyr) + 24 L-valyl-tRNA(val) → 951 ADP + apoE + 1264 H+ + 951 Pi + 39 tRNA(ala) + 34 tRNA(arg) + tRNA(asn) + 11 tRNA(asp) + 2 tRNA(cys) + 32 tRNA(gln) + 40 tRNA(glu) + 18 tRNA(gly) + 2 tRNA(his) + 2 tRNA(ile) + 41 tRNA(leu) + 13 tRNA(lys) + 8 tRNA(met) + 4 tRNA(phe) + 8 tRNA(pro) + 14 tRNA(ser) + 12 tRNA(thr) + 8 tRNA(trp) + 4 tRNA(tyr) + 24 tRNA(val) | cytosol | - | APOE | -
MAR05166 | 801 ATP + 11 glycyl-tRNA(gly) + 802 H2O + 23 L-alanyl-tRNA(ala) + 17 L-arginyl-tRNA(arg) + 5 L-asparaginyl-tRNA(asn) + 16 L-aspartyl-tRNA(asp) + 19 L-glutaminyl-tRNA(gln) + 30 L-glutamyl-tRNA(glu) + 6 L-histidyl-tRNA(his) + 41 L-leucyl-tRNA(leu) + 22 L-lysyl-tRNA(lys) + 4 L-methionyl-tRNA(met) + 8 L-phenylalanyl-tRNA(phe) + 10 L-prolyl-tRNA(pro) + 16 L-seryl-tRNA(ser) + 12 L-threonyl-tRNA(thr) + 5 L-tryptophanyl-tRNA(trp) + 7 L-tyrosyl-tRNA(tyr) + 15 L-valyl-tRNA(val) → 801 ADP + apoA1 + 1061 H+ + 801 Pi + 23 tRNA(ala) + 17 tRNA(arg) + 5 tRNA(asn) + 16 tRNA(asp) + 19 tRNA(gln) + 30 tRNA(glu) + 11 tRNA(gly) + 6 tRNA(his) + 41 tRNA(leu) + 22 tRNA(lys) + 4 tRNA(met) + 8 tRNA(phe) + 10 tRNA(pro) + 16 tRNA(ser) + 12 tRNA(thr) + 5 tRNA(trp) + 7 tRNA(tyr) + 15 tRNA(val) | cytosol | 3.4.24.19 | BMP1 | -
MAR05167 | 315 ATP + 5 glycyl-tRNA(gly) + 316 H2O + 8 L-alanyl-tRNA(ala) + 3 L-asparaginyl-tRNA(asn) + 7 L-aspartyl-tRNA(asp) + 5 L-cysteinyl-tRNA(cys) + 5 L-glutaminyl-tRNA(gln) + 10 L-glutamyl-tRNA(glu) + L-histidyl-tRNA(his) + 4 L-isoleucyl-tRNA(ile) + 6 L-leucyl-tRNA(leu) + 12 L-lysyl-tRNA(lys) + 3 L-methionyl-tRNA(met) + 9 L-phenylalanyl-tRNA(phe) + 3 L-prolyl-tRNA(pro) + 7 L-seryl-tRNA(ser) + 4 L-threonyl-tRNA(thr) + L-tryptophanyl-tRNA(trp) + L-tyrosyl-tRNA(tyr) + 11 L-valyl-tRNA(val) → 315 ADP + 415 H+ + 315 Pi + thioredoxin + 8 tRNA(ala) + 3 tRNA(asn) + 7 tRNA(asp) + 5 tRNA(cys) + 5 tRNA(gln) + 10 tRNA(glu) + 5 tRNA(gly) + tRNA(his) + 4 tRNA(ile) + 6 tRNA(leu) + 12 tRNA(lys) + 3 tRNA(met) + 9 tRNA(phe) + 3 tRNA(pro) + 7 tRNA(ser) + 4 tRNA(thr) + tRNA(trp) + tRNA(tyr) + 11 tRNA(val) | cytosol | - | - | 14702039, 15164053, 16097034, 1874447, 1998498, 2176490, 2785919, 3170595 Closed in the default model.
MAR05168 | 498 ATP + 10 glycyl-tRNA(gly) + 499 H2O + 11 L-alanyl-tRNA(ala) + 9 L-arginyl-tRNA(arg) + 4 L-asparaginyl-tRNA(asn) + 12 L-aspartyl-tRNA(asp) + 3 L-cysteinyl-tRNA(cys) + 10 L-glutaminyl-tRNA(gln) + 6 L-glutamyl-tRNA(glu) + 3 L-histidyl-tRNA(his) + 9 L-isoleucyl-tRNA(ile) + 15 L-leucyl-tRNA(leu) + 11 L-lysyl-tRNA(lys) + 4 L-methionyl-tRNA(met) + 6 L-phenylalanyl-tRNA(phe) + 12 L-prolyl-tRNA(pro) + 8 L-seryl-tRNA(ser) + 12 L-threonyl-tRNA(thr) + 2 L-tryptophanyl-tRNA(trp) + 2 L-tyrosyl-tRNA(tyr) + 17 L-valyl-tRNA(val) → 498 ADP + 666 H+ + mitothioredoxin + 498 Pi + 11 tRNA(ala) + 9 tRNA(arg) + 4 tRNA(asn) + 12 tRNA(asp) + 3 tRNA(cys) + 10 tRNA(gln) + 6 tRNA(glu) + 10 tRNA(gly) + 3 tRNA(his) + 9 tRNA(ile) + 15 tRNA(leu) + 11 tRNA(lys) + 4 tRNA(met) + 6 tRNA(phe) + 12 tRNA(pro) + 8 tRNA(ser) + 12 tRNA(thr) + 2 tRNA(trp) + 2 tRNA(tyr) + 17 tRNA(val) | cytosol | - | - | 10591208, 12032145, 12080052, 15461802, 15489334, 16195549 Closed in the default model.
MAR05169 | 855 ATP + 21 glycyl-tRNA(gly) + 856 H2O + 21 L-alanyl-tRNA(ala) + 20 L-arginyl-tRNA(arg) + 11 L-asparaginyl-tRNA(asn) + 10 L-aspartyl-tRNA(asp) + 5 L-cysteinyl-tRNA(cys) + 17 L-glutaminyl-tRNA(gln) + 22 L-glutamyl-tRNA(glu) + 6 L-histidyl-tRNA(his) + 10 L-isoleucyl-tRNA(ile) + 31 L-leucyl-tRNA(leu) + 19 L-lysyl-tRNA(lys) + 12 L-methionyl-tRNA(met) + 6 L-phenylalanyl-tRNA(phe) + 12 L-prolyl-tRNA(pro) + 20 L-seryl-tRNA(ser) + 12 L-threonyl-tRNA(thr) + 5 L-tryptophanyl-tRNA(trp) + 4 L-tyrosyl-tRNA(tyr) + 21 L-valyl-tRNA(val) → 855 ADP + 1147 H+ + 855 Pi + STAR + 21 tRNA(ala) + 20 tRNA(arg) + 11 tRNA(asn) + 10 tRNA(asp) + 5 tRNA(cys) + 17 tRNA(gln) + 22 tRNA(glu) + 21 tRNA(gly) + 6 tRNA(his) + 10 tRNA(ile) + 31 tRNA(leu) + 19 tRNA(lys) + 12 tRNA(met) + 6 tRNA(phe) + 12 tRNA(pro) + 20 tRNA(ser) + 12 tRNA(thr) + 5 tRNA(trp) + 4 tRNA(tyr) + 21 tRNA(val) | cytosol | - | - | - Closed in the default model.
MAR05170 | 579 ATP + 13 glycyl-tRNA(gly) + 580 H2O + 10 L-alanyl-tRNA(ala) + 4 L-arginyl-tRNA(arg) + 3 L-asparaginyl-tRNA(asn) + 9 L-aspartyl-tRNA(asp) + 8 L-cysteinyl-tRNA(cys) + 4 L-glutaminyl-tRNA(gln) + 11 L-glutamyl-tRNA(glu) + 3 L-histidyl-tRNA(his) + 12 L-isoleucyl-tRNA(ile) + 28 L-leucyl-tRNA(leu) + 11 L-lysyl-tRNA(lys) + 4 L-methionyl-tRNA(met) + 5 L-phenylalanyl-tRNA(phe) + 19 L-prolyl-tRNA(pro) + 20 L-seryl-tRNA(ser) + 10 L-threonyl-tRNA(thr) + 3 L-tryptophanyl-tRNA(trp) + 4 L-tyrosyl-tRNA(tyr) + 12 L-valyl-tRNA(val) → 579 ADP + GM2A + 767 H+ + 579 Pi + 10 tRNA(ala) + 4 tRNA(arg) + 3 tRNA(asn) + 9 tRNA(asp) + 8 tRNA(cys) + 4 tRNA(gln) + 11 tRNA(glu) + 13 tRNA(gly) + 3 tRNA(his) + 12 tRNA(ile) + 28 tRNA(leu) + 11 tRNA(lys) + 4 tRNA(met) + 5 tRNA(phe) + 19 tRNA(pro) + 20 tRNA(ser) + 10 tRNA(thr) + 3 tRNA(trp) + 4 tRNA(tyr) + 12 tRNA(val) | cytosol | - | - | - Closed in the default model.
MAR05171 | 975 ATP + 28 glycyl-tRNA(gly) + 976 H2O + 38 L-alanyl-tRNA(ala) + 23 L-arginyl-tRNA(arg) + 5 L-asparaginyl-tRNA(asn) + 14 L-aspartyl-tRNA(asp) + 6 L-cysteinyl-tRNA(cys) + 7 L-glutaminyl-tRNA(gln) + 15 L-glutamyl-tRNA(glu) + 10 L-histidyl-tRNA(his) + 6 L-isoleucyl-tRNA(ile) + 37 L-leucyl-tRNA(leu) + 14 L-lysyl-tRNA(lys) + 14 L-methionyl-tRNA(met) + 10 L-phenylalanyl-tRNA(phe) + 26 L-prolyl-tRNA(pro) + 25 L-seryl-tRNA(ser) + 10 L-threonyl-tRNA(thr) + 3 L-tryptophanyl-tRNA(trp) + 14 L-tyrosyl-tRNA(tyr) + 20 L-valyl-tRNA(val) → 975 ADP + apocytochrome-C + 1308 H+ + 975 Pi + 38 tRNA(ala) + 23 tRNA(arg) + 5 tRNA(asn) + 14 tRNA(asp) + 6 tRNA(cys) + 7 tRNA(gln) + 15 tRNA(glu) + 28 tRNA(gly) + 10 tRNA(his) + 6 tRNA(ile) + 37 tRNA(leu) + 14 tRNA(lys) + 14 tRNA(met) + 10 tRNA(phe) + 26 tRNA(pro) + 25 tRNA(ser) + 10 tRNA(thr) + 3 tRNA(trp) + 14 tRNA(tyr) + 20 tRNA(val) | cytosol | - | - | - Closed in the default model.
MAR05172 | 1050 ATP + 18 glycyl-tRNA(gly) + 1051 H2O + 22 L-alanyl-tRNA(ala) + 12 L-arginyl-tRNA(arg) + 12 L-asparaginyl-tRNA(asn) + 26 L-aspartyl-tRNA(asp) + 6 L-cysteinyl-tRNA(cys) + 14 L-glutaminyl-tRNA(gln) + 15 L-glutamyl-tRNA(glu) + 9 L-histidyl-tRNA(his) + 12 L-isoleucyl-tRNA(ile) + 39 L-leucyl-tRNA(leu) + 18 L-lysyl-tRNA(lys) + 8 L-methionyl-tRNA(met) + 20 L-phenylalanyl-tRNA(phe) + 15 L-prolyl-tRNA(pro) + 31 L-seryl-tRNA(ser) + 25 L-threonyl-tRNA(thr) + 7 L-tryptophanyl-tRNA(trp) + 13 L-tyrosyl-tRNA(tyr) + 28 L-valyl-tRNA(val) → 1050 ADP + glycogenin + 1389 H+ + 1050 Pi + 22 tRNA(ala) + 12 tRNA(arg) + 12 tRNA(asn) + 26 tRNA(asp) + 6 tRNA(cys) + 14 tRNA(gln) + 15 tRNA(glu) + 18 tRNA(gly) + 9 tRNA(his) + 12 tRNA(ile) + 39 tRNA(leu) + 18 tRNA(lys) + 8 tRNA(met) + 20 tRNA(phe) + 15 tRNA(pro) + 31 tRNA(ser) + 25 tRNA(thr) + 7 tRNA(trp) + 13 tRNA(tyr) + 28 tRNA(val) | cytosol | - | - | 10395894, 10721716, 15489334, 8602861, 8661012 Closed in the default model.
MAR05174 | 1425 ATP + 32 glycyl-tRNA(gly) + 1426 H2O + 34 L-alanyl-tRNA(ala) + 22 L-arginyl-tRNA(arg) + 20 L-asparaginyl-tRNA(asn) + 22 L-aspartyl-tRNA(asp) + 10 L-cysteinyl-tRNA(cys) + 13 L-glutaminyl-tRNA(gln) + 31 L-glutamyl-tRNA(glu) + 16 L-histidyl-tRNA(his) + 25 L-isoleucyl-tRNA(ile) + 38 L-leucyl-tRNA(leu) + 35 L-lysyl-tRNA(lys) + 7 L-methionyl-tRNA(met) + 21 L-phenylalanyl-tRNA(phe) + 20 L-prolyl-tRNA(pro) + 43 L-seryl-tRNA(ser) + 25 L-threonyl-tRNA(thr) + 9 L-tryptophanyl-tRNA(trp) + 17 L-tyrosyl-tRNA(tyr) + 35 L-valyl-tRNA(val) → 1425 ADP + 1904 H+ + LPL + 1425 Pi + 34 tRNA(ala) + 22 tRNA(arg) + 20 tRNA(asn) + 22 tRNA(asp) + 10 tRNA(cys) + 13 tRNA(gln) + 31 tRNA(glu) + 32 tRNA(gly) + 16 tRNA(his) + 25 tRNA(ile) + 38 tRNA(leu) + 35 tRNA(lys) + 7 tRNA(met) + 21 tRNA(phe) + 20 tRNA(pro) + 43 tRNA(ser) + 25 tRNA(thr) + 9 tRNA(trp) + 17 tRNA(tyr) + 35 tRNA(val) | cytosol | - | - | - Closed in the default model.
MAR13078: PROTEIN_BS | 0.6 alanine + 0.377 arginine + 0.2881 asparagine + 0.359 aspartate + 0.145 cysteine + 0.386 glutamate + 0.322 glutamine + 0.538 glycine + 0.143 histidine + 0.324 isoleucine + 0.564 leucine + 0.57 lysine + 0.138 methionine + 0.219 phenylalanine + 0.313 proline + 0.43 serine + 0.386 threonine + 0.044 tryptophan + 0.182 tyrosine + 0.416 valine → [protein] | cytosol | - | - | -